Cofactor and Prosthetic Group Biosynthesis in Riemerella anatipestifer ATCC 11845 = DSM 15868
Subsystem of KBase model GCF_000252855.1, a genome-scale metabolic model of Riemerella anatipestifer ATCC 11845 = DSM 15868. It holds 4 reactions and 2 genes.
The model file names no subsystems; reactions are grouped by the subsystem or pathway that their identifiers have in BiGG, VMH, KEGG or MetaCyc, so a group may be only a fragment of its pathway.

1. Biotin synthase, EC 2.8.1.6
   S-Adenosyl-L-methionine + S + Dethiobiotin -> L-Methionine + H+ + BIOT + 5'-Deoxyadenosine  (cytosol)
   Genes: RA0C_RS07650

2. thiazole phosphate synthesis
   ATP + L-Tyrosine + L-Cysteine + 1-deoxy-D-xylulose5-phosphate -> H2O + CO2 + PPi + AMP + L-Alanine + 2 H+ + 4-Methyl-5--2-phosphoethyl-thiazole + 4-Hydroxy-benzylalcohol  (cytosol)
   Genes: RA0C_RS03340

3. 4-amino-2-methyl-5-phosphomethylpyrimidine synthetase
   H2O + NAD + AIR -> NADH + 2 Formate + 4 H+ + 4-Amino-5-phosphomethyl-2-methylpyrimidine  (cytosol)

4. S-adenosylmethione:2-demethylmenaquinone methyltransferase
   S-Adenosyl-L-methionine + 2-Demethylmenaquinone 8 -> S-Adenosyl-homocysteine + H+ + Menaquinone 8  (cytosol)

Genes: RA0C_RS07650, RA0C_RS03340